Rhodosporidium toruloides-GEM_v1.3.0 (SysBioChalmers/MESBcourse): Nicotinate and nicotinamide metabolism
Organism: Rhodotorula toruloides NP11
32 reactions and 15 genes.
The model file names no subsystems; reactions are grouped by the subsystem or pathway that their identifiers have in BiGG, VMH, KEGG or MetaCyc, so a group may be only a fragment of its pathway.

1. 5'-nucleotidase (CMP) (r_0076), EC 3.1.3.-
   CMP + H2O → cytidine + phosphate  (cytoplasm)
   Genes: RHTO_07849
   Note: Included by getModelFromHomology

2. 5'-nucleotidase (UMP) (r_0078), EC 3.1.3.-
   H2O + UMP → phosphate + uridine  (cytoplasm)
   Genes: RHTO_07849
   Note: Included by getModelFromHomology

3. uridine hydrolase (r_4045), EC 3.2.2.3
   H2O + uridine → D-ribose + uracil  (cytoplasm)
   Genes: RHTO_04784
   Note: Identified from homology to Yarrowia lipolytica

4. NAD diphosphatase (r_0764), EC 3.6.1.22
   H2O + NAD → AMP + 2 H+ + NMN  (peroxisome)
   Genes: RHTO_04835
   Note: Included by getModelFromHomology

5. NAD kinase (r_0765), EC 2.7.1.23, 2.7.1.86
   ATP + NAD → ADP + H+ + NADP(+)  (cytoplasm)
   Genes: RHTO_06947
   Note: Included by getModelFromHomology

6. succinate-semialdehyde dehydrogenase (NADP) (r_1023), EC 1.2.1.16
   H2O + NADP(+) + succinic semialdehyde → 2 H+ + NADPH + succinate  (cytoplasm)
   Genes: RHTO_02062
   Note: Included by getModelFromHomology

7. NAD kinase (r_0766), EC 2.7.1.23, 2.7.1.86
   ATP + NAD → ADP + H+ + NADP(+)  (mitochondrion)
   Genes: RHTO_06947
   Note: Included by getModelFromHomology

8. NAD nucleosidase nuclear (r_0767_EXP_1), EC 3.5.1.-
   H2O + NAD → ADP-ribose + H+ + nicotinamide  (nucleus)
   Genes: RHTO_00803
   Note: Included by getModelFromHomology

9. NAD nucleosidase nuclear (r_0767_EXP_2), EC 3.5.1.-
   H2O + NAD → ADP-ribose + H+ + nicotinamide  (nucleus)
   Genes: RHTO_05957
   Note: Included by getModelFromHomology

10. NADH kinase (r_0771), EC 2.7.1.23, 2.7.1.86
   ATP + NADH → ADP + H+ + NADPH  (cytoplasm)
   Genes: RHTO_06947
   Note: Included by getModelFromHomology

11. NADH kinase mitochondrial (r_0772), EC 2.7.1.23, 2.7.1.86
   ATP + NADH → ADP + H+ + NADPH  (mitochondrion)
   Genes: RHTO_06947
   Note: Included by getModelFromHomology

12. NAPRtase (r_0775), EC 6.3.4.21
   H+ + nicotinate + PRPP → diphosphate + nicotinic acid D-ribonucleotide  (mitochondrion)
   Genes: RHTO_06843
   Note: Included by getModelFromHomology

13. nicotinamide-nucleotide adenylyltransferase (r_0784), EC 2.7.7.1, 2.7.7.18
   ATP + H+ + NMN → diphosphate + NAD  (nucleus)
   Genes: RHTO_06715
   Note: Included by getModelFromHomology

14. nicotinate-nucleotide diphosphorylase (carboxylating) (r_0786), EC 2.4.2.19
   2 H+ + PRPP + quinolinate → carbon dioxide + diphosphate + nicotinic acid D-ribonucleotide  (cytoplasm)
   Genes: RHTO_06810
   Note: Included by getModelFromHomology

15. nicotinate-nucleotide adenylyltransferase (r_0785), EC 2.7.7.1, 2.7.7.18
   ATP + H+ + nicotinic acid D-ribonucleotide → deamido-NAD(+) + diphosphate  (cytoplasm)
   Genes: RHTO_06715
   Note: Included by getModelFromHomology

16. NAD synthase (r_0768), EC 6.3.5.1
   ATP + deamido-NAD(+) + H2O + L-glutamine → AMP + diphosphate + H+ + L-glutamate + NAD  (cytoplasm)
   Genes: RHTO_04235
   Note: Included by getModelFromHomology

17. nicotinate-nucleotide diphosphorylase (carboxylating) (r_0787), EC 2.4.2.19
   2 H+ + PRPP + quinolinate → carbon dioxide + diphosphate + nicotinic acid D-ribonucleotide  (mitochondrion)
   Genes: RHTO_06810
   Note: Included by getModelFromHomology

18. purine-nucleoside phosphorylase (r_0943), EC 2.4.2.1, 2.4.2.28, 3.2.2.3
   nicotinamide ribose + phosphate → alpha-D-ribose 1-phosphate(2-) + H+ + nicotinamide  (cytoplasm)
   Genes: RHTO_04784 and RHTO_05934 and RHTO_05997
   Note: Identified from homology to Yarrowia lipolytica

19. guanosine phosphorylase (reversible) (r_0949_REV), EC 2.4.2.1
   alpha-D-ribose 1-phosphate(2-) + guanine → guanosine + phosphate  (cytoplasm)
   Genes: RHTO_05997
   Note: Included by getModelFromHomology

20. guanosine phosphorylase (r_0949), EC 2.4.2.1
   guanosine + phosphate → alpha-D-ribose 1-phosphate(2-) + guanine  (cytoplasm)
   Genes: RHTO_05997
   Note: Included by getModelFromHomology

21. inosine phosphorylase (reversible) (r_0951_REV), EC 2.4.2.1
   alpha-D-ribose 1-phosphate(2-) + hypoxanthine → inosine + phosphate  (cytoplasm)
   Genes: RHTO_05997
   Note: Included by getModelFromHomology

22. inosine phosphorylase (r_0951), EC 2.4.2.1
   inosine + phosphate → alpha-D-ribose 1-phosphate(2-) + hypoxanthine  (cytoplasm)
   Genes: RHTO_05997
   Note: Included by getModelFromHomology

23. purine-nucleoside phosphorylase (nicotinate) (reversible) (y200010_REV), EC 2.4.2.1
   alpha-D-ribose 1-phosphate(2-) + H+ + nicotinate → nicotinate D-ribonucleoside + phosphate  (cytoplasm)
   Genes: RHTO_05997
   Note: Included by getModelFromHomology

24. purine-nucleoside phosphorylase (nicotinate) (y200010), EC 2.4.2.1
   nicotinate D-ribonucleoside + phosphate → alpha-D-ribose 1-phosphate(2-) + H+ + nicotinate  (cytoplasm)
   Genes: RHTO_05997
   Note: Included by getModelFromHomology

25. NAPRtase (r_0774), EC 6.3.4.21
   H+ + nicotinate + PRPP → diphosphate + nicotinic acid D-ribonucleotide  (cytoplasm)
   Genes: RHTO_06843
   Note: Included by getModelFromHomology

26. nicotinamidase (r_0781), EC 3.5.1.19
   H2O + nicotinamide → ammonium + nicotinate  (cytoplasm)
   Genes: RHTO_01315
   Note: Included by getModelFromHomology

27. ribosylnicotinamide kinase (r_0983), EC 2.7.1.173, 2.7.1.22
   ATP + nicotinamide ribose → ADP + H+ + NMN  (cytoplasm)
   Genes: RHTO_08012
   Note: Included by getModelFromHomology

28. nicotinamide-nucleotide adenylyltransferase (r_0783), EC 2.7.7.1, 2.7.7.18
   ATP + H+ + NMN → diphosphate + NAD  (cytoplasm)
   Genes: RHTO_06715
   Note: Included by getModelFromHomology

29. NAD synthase (r_0769), EC 6.3.5.1
   ATP + deamido-NAD(+) + H2O + L-glutamine → AMP + diphosphate + H+ + L-glutamate + NAD  (nucleus)
   Genes: RHTO_04235
   Note: Included by getModelFromHomology

30. NAD synthase (reversible) (r_0769_REV), EC 6.3.5.1
   AMP + diphosphate + H+ + L-glutamate + NAD → ATP + deamido-NAD(+) + H2O + L-glutamine  (nucleus)
   Genes: RHTO_04235
   Note: Included by getModelFromHomology

31. guanosine phosphorylase (r_0950), EC 2.4.2.1
   guanosine + phosphate → alpha-D-ribose 1-phosphate(2-) + guanine  (mitochondrion)
   Genes: RHTO_05997
   Note: Included by getModelFromHomology

32. guanosine phosphorylase (reversible) (r_0950_REV), EC 2.4.2.1
   alpha-D-ribose 1-phosphate(2-) + guanine → guanosine + phosphate  (mitochondrion)
   Genes: RHTO_05997
   Note: Included by getModelFromHomology

Genes: RHTO_07849, RHTO_04835, RHTO_06947, RHTO_00803, RHTO_05957, RHTO_04235, RHTO_06843, RHTO_01315, RHTO_06715, RHTO_06810, RHTO_04784, RHTO_05934, RHTO_05997, RHTO_08012, RHTO_02062